iMM904_NADcorrected_1127_FTHFLm_Rintala_Aerobic (tlawrence3/Tasmanian-Devil): Sphingolipid Metabolism
Organism: Saccharomyces cerevisiae S288C
12 reactions and 2 genes.

1. inositol phosphorylceramide ceramide 1 24C phospholipase C (IPC124PLC_SC)
   H2O + 0.01 Inositol phosphorylceramide ceramide 1 24C yeast specific -> Ceramide 1 Sphinganinen C240 + H + 1D myo Inositol 1 phosphate  (cytoplasm)
   Genes: ISC1 [YER019W]

2. Inositol phosphorylceramide synthase ceramide 1 24C yeast specific (IPCS124_SC)
   Ceramide 1 Sphinganinen C240 + 0.01 phosphatidyl 1D myo inositol yeast specific -> 0.01 1 2 Diacylglycerol yeast specific + 0.01 Inositol phosphorylceramide ceramide 1 24C yeast specific  (cytoplasm)
   Genes: AUR1 [YKL004W]

3. inositol phosphorylceramide ceramide 1 26C phospholipase C (IPC126PLC_SC)
   H2O + 0.01 Inositol phosphorylceramide ceramide 1 26C yeast specific -> Ceramide 1 Sphinganinen C260 + H + 1D myo Inositol 1 phosphate  (cytoplasm)
   Genes: ISC1 [YER019W]

4. Inositol phosphorylceramide synthase ceramide 1 26C yeast specific (IPCS126_SC)
   Ceramide 1 Sphinganinen C260 + 0.01 phosphatidyl 1D myo inositol yeast specific -> 0.01 1 2 Diacylglycerol yeast specific + 0.01 Inositol phosphorylceramide ceramide 1 26C yeast specific  (cytoplasm)
   Genes: AUR1 [YKL004W]

5. inositol phosphorylceramide ceramide 2 24C phospholipase C (IPC224PLC_SC)
   H2O + 0.01 Inositol phosphorylceramide ceramide 2 24C yeast specific -> Ceramide 2 Phytosphingosinen C240 + H + 1D myo Inositol 1 phosphate  (cytoplasm)
   Genes: ISC1 [YER019W]

6. Inositol phosphorylceramide synthase ceramide 2 24C yeast specific (IPCS224_SC)
   Ceramide 2 Phytosphingosinen C240 + 0.01 phosphatidyl 1D myo inositol yeast specific -> 0.01 1 2 Diacylglycerol yeast specific + 0.01 Inositol phosphorylceramide ceramide 2 24C yeast specific  (cytoplasm)
   Genes: AUR1 [YKL004W]

7. inositol phosphorylceramide ceramide 2 26C phospholipase C (IPC226PLC_SC)
   H2O + 0.01 Inositol phosphorylceramide ceramide 2 26C yeast specific -> Ceramide 2 Phytosphingosinen C260 + H + 1D myo Inositol 1 phosphate  (cytoplasm)
   Genes: ISC1 [YER019W]

8. Inositol phosphoryceramide synthase ceramide 2 26C yeast specific (IPCS226_SC)
   Ceramide 2 Phytosphingosinen C260 + 0.01 phosphatidyl 1D myo inositol yeast specific -> 0.01 1 2 Diacylglycerol yeast specific + 0.01 Inositol phosphorylceramide ceramide 2 26C yeast specific  (cytoplasm)
   Genes: AUR1 [YKL004W]

9. inositol phosphorylceramide ceramide 3 24C phospholipase C (IPC324PLC_SC)
   H2O + 0.01 Inositol phosphorylceramide ceramide 3 24C yeast specific -> Ceramide 3 Phytosphingosinen C240OH + H + 1D myo Inositol 1 phosphate  (cytoplasm)
   Genes: ISC1 [YER019W]

10. Inositol phosphorylceramide synthase ceramide 3 24C yeast specific (IPCS324_SC)
   Ceramide 3 Phytosphingosinen C240OH + 0.01 phosphatidyl 1D myo inositol yeast specific -> 0.01 1 2 Diacylglycerol yeast specific + 0.01 Inositol phosphorylceramide ceramide 3 24C yeast specific  (cytoplasm)
   Genes: AUR1 [YKL004W]

11. inositol phosphorylceramide ceramide 3 26C phospholipase C (IPC326PLC_SC)
   H2O + 0.01 Inositol phosphorylceramide ceramide 3 26C yeast specific -> Ceramide 3 Phytosphingosinen C260OH + H + 1D myo Inositol 1 phosphate  (cytoplasm)
   Genes: ISC1 [YER019W]

12. Inositol phosphorylceramide synthase ceramide 3 26C yeast specific (IPCS326_SC)
   Ceramide 3 Phytosphingosinen C260OH + 0.01 phosphatidyl 1D myo inositol yeast specific -> 0.01 1 2 Diacylglycerol yeast specific + 0.01 Inositol phosphorylceramide ceramide 3 26C yeast specific  (cytoplasm)
   Genes: AUR1 [YKL004W]